One subsystem of AGORA2 Streptococcus agalactiae FSL S3 026, a genome-scale metabolic model of Streptococcus agalactiae FSL S3 026, version 2.01: 4 reactions and 9 genes.

1. CDP-3,6-dideoxy-D-glucose 2-epimerase
   CDP-3,6-dideoxy-D-glucose <-> CDP-3,6-dideoxy-D-mannose  (cytosol)
   Genes: SAG0012_RS0101855 or WP_000717632.1

2. Glucose-1-Phosphate Thymidylyltransferase, EC 2.7.7.24
   dTTP + D-Glucose 1-phosphate + H+ -> dTDP-glucose(2-) + Diphosphate  (cytosol)
   Genes: WP_000676116.1 or SAG0012_RS0104370
   MetaNetX MNXR69063

3. DTDPglucose 4, 6-Dehydratase, EC 4.2.1.46
   dTDP-glucose(2-) -> dTDP-4-dehydro-6-deoxy-alpha-D-glucose(2-) + H2O  (cytosol)
   Genes: SAG0012_RS0105840 or WP_000277597.1 or SAG0012_RS0104355
   MetaNetX MNXR5009

4. ATP:D-ribose-5-phosphate 1-phosphotransferase
   ATP + alpha-D-Ribose 5-phosphate <-> ADP + H+ + D-Ribose 1,5-bisphosphate  (cytosol)
   Genes: SAG0012_RS0100320 or QOR44_RS05390

Subsystem: Nucleotide sugar metabolism